Oxidative phosphorylation - Peptoniphilus sp. GNH
KEGG pathway amei00190
Organism: Peptoniphilus sp. GNH (Prokaryotes > Bacteria > other Bacillota > Peptoniphilus)
Genes are placed on KEGG's reference pathway by orthology. The organism may not use every step.
Class: Metabolism > Energy metabolism

Reactions:
- Ubiquinone + NADH + H+ => Ubiquinol + NAD+. Ubiquinone + NADH + H+ + 4 H+ <=> Ubiquinol + NAD+ + 4 H+ (R11945, EC 7.1.1.2). Catalysed by NADH-quinone oxidoreductase subunit E: LV469_01860; NADH-quinone oxidoreductase subunit F: LV469_01870; bidirectional [NiFe] hydrogenase diaphorase subunit: LV469_07320.

Other genes on the map:
- LV469_01875: [FeFe] hydrogenase, group
- LV469_00765: hypothetical protein [K02257; EC 2.5.1.141]
- LV469_04415: V-type ATP synthase subunit
- LV469_05660: V-type ATP synthase subunit
- LV469_04410: V-type ATP synthase subunit
- LV469_05665: V-type ATP synthase subunit
- LV469_04425: V-type ATP synthase subunit

Modules complete in this genome:
- V/A-type ATPase, prokaryotes (M00159)
